A KEGG organism pathway
Organism: Carnobacterium maltaromaticum (Prokaryotes > Bacteria > Bacilli > Carnobacterium) (part 3 of 5)
Derived from the reference map by orthology, which does not show that the pathway is active here.

[Reaction sequence 36 (genes listed for only part of it)]
2. Xanthosine 5'-phosphate <=> GMP. ATP + Xanthosine 5'-phosphate + Ammonia <=> AMP + Diphosphate + GMP (R01230, EC 6.3.5.2). Catalysed by GMP synthase (glutamine-hydrolysing): guaA (BN424_2923). Alternatively: ATP + Xanthosine 5'-phosphate + L-Glutamine + H2O <=> AMP + Diphosphate + GMP + L-Glutamate (R01231, EC 6.3.5.2). Catalysed by GMP synthase (glutamine-hydrolysing): guaA.
3. GMP <=> GDP. ATP + GMP <=> ADP + GDP (R00332, EC 2.7.4.8). Catalysed by guanylate kinase: gmk (BN424_1453).
4. GDP <=> GTP. Reaction R00330. No gene is listed for this step.

[Reaction sequence 37 (genes listed for only part of it)]
1. ADP <=> dADP. dADP + Thioredoxin disulfide + H2O <=> Thioredoxin + ADP (R02017, EC 1.17.4.1). Catalysed by ribonucleoside-diphosphate reductase alpha chain: nrdE (BN424_3362); ribonucleoside-diphosphate reductase beta chain: nrdF (BN424_3361).
2. dADP <=> dATP. Reaction R01137. No gene is listed for this step.
3. New starting compound: GDP <=> dGDP. dGDP + Thioredoxin disulfide + H2O <=> GDP + Thioredoxin (R02019, EC 1.17.4.1). Catalysed by ribonucleoside-diphosphate reductase alpha chain: nrdE; ribonucleoside-diphosphate reductase beta chain: nrdF.
4. dGDP <=> dGTP. Reaction R01857. No gene is listed for this step.
5. New starting compound: CDP <=> dCDP. dCDP + Thioredoxin disulfide + H2O <=> Thioredoxin + CDP (R02024, EC 1.17.4.1). Catalysed by ribonucleoside-diphosphate reductase alpha chain: nrdE; ribonucleoside-diphosphate reductase beta chain: nrdF.
6. dCDP <=> dCTP. Reaction R02326. No gene is listed for this step.
7. New starting compound: UDP <=> dUDP. dUDP + Thioredoxin disulfide + H2O <=> Thioredoxin + UDP (R02018, EC 1.17.4.1). Catalysed by ribonucleoside-diphosphate reductase alpha chain: nrdE; ribonucleoside-diphosphate reductase beta chain: nrdF.
8. dUDP <=> dUTP. Reaction R02331. No gene is listed for this step.

[Reaction sequence 38 (genes listed for only part of it)]
1. UDP <=> dUDP. Reaction R02018 (nrdE, nrdF), as in step 7 of reaction sequence 37.
2. dUDP <=> dUTP. Reaction R02331. No gene is listed for this step.
3. dUTP <=> dUMP. dUTP + H2O <=> dUMP + Diphosphate (R02100, EC 3.6.1.23). Catalysed by dUTP diphosphatase: dut (BN424_318).
4. dUMP <=> dTMP. dUMP + 5,10-Methylenetetrahydrofolate <=> Dihydrofolate + dTMP (R02101, EC 2.1.1.45). Catalysed by thymidylate synthase: thyA (BN424_1584).
5. dTMP <=> dTDP. ATP + dTMP <=> ADP + dTDP (R02094, EC 2.7.4.9). Catalysed by dTMP kinase: tmk (BN424_3255).
6. dTDP <=> dTTP. Reaction R02093. No gene is listed for this step.

[Reaction sequence 39 (genes listed for only part of it)]
1. IMP <=> N6-(1,2-Dicarboxyethyl)-AMP. GTP + IMP + L-Aspartate <=> GDP + Orthophosphate + N6-(1,2-Dicarboxyethyl)-AMP (R01135, EC 6.3.4.4). Catalysed by adenylosuccinate synthase: purA (BN424_28).
2. N6-(1,2-Dicarboxyethyl)-AMP <=> AMP. N6-(1,2-Dicarboxyethyl)-AMP <=> Fumarate + AMP (R01083, EC 4.3.2.2). Catalysed by adenylosuccinate lyase: purB.
3. AMP <=> ADP. ATP + AMP <=> 2 ADP (R00127, EC 2.7.4.3). Catalysed by adenylate kinase: adk (BN424_3417).
4. ADP <=> ATP. Reaction R00331. No gene is listed for this step.

[Reaction sequence 40 (genes listed for only part of it)]
1. UMP <=> UDP. ATP + UMP <=> ADP + UDP (R00158, EC 2.7.4.22). Catalysed by uridylate kinase: pyrH (BN424_1931).
2. UDP <=> UTP. Reaction R00156. No gene is listed for this step.
3. UTP <=> CTP. ATP + UTP + Ammonia <=> ADP + Orthophosphate + CTP (R00571, EC 6.3.4.2). Catalysed by CTP synthase: pyrG (BN424_2848). Alternatively: ATP + UTP + L-Glutamine + H2O <=> ADP + Orthophosphate + CTP + L-Glutamate (R00573, EC 6.3.4.2). Catalysed by CTP synthase: pyrG.
4. CTP <=> CDP. Reaction R00570. No gene is listed for this step.

[Reaction sequence 41 (genes listed for only part of it)]
1. Pyruvate <=> (R)-2-Methylmalate. Reaction R07399. No gene is listed for this step.
2. (R)-2-Methylmalate <=> 2-Methylmaleate. (R)-2-Methylmalate <=> 2-Methylmaleate + H2O (R03896, EC 4.2.1.35). Catalysed by 3-isopropylmalate/(R)-2-methylmalate dehydratase large subunit: leuC; 3-isopropylmalate/(R)-2-methylmalate dehydratase small subunit: leuD.
3. 2-Methylmaleate <=> D-erythro-3-Methylmalate. 2-Methylmaleate + H2O <=> D-erythro-3-Methylmalate (R03898, EC 4.2.1.35). Catalysed by 3-isopropylmalate/(R)-2-methylmalate dehydratase large subunit: leuC; 3-isopropylmalate/(R)-2-methylmalate dehydratase small subunit: leuD.
4. D-erythro-3-Methylmalate <=> 2-Oxobutanoate. 2-Oxobutanoate + CO2 + NADH + H+ <=> D-erythro-3-Methylmalate + NAD+ (R00994, EC 1.1.1.85). Catalysed by 3-isopropylmalate dehydrogenase: leuB.

[Reaction sequence 42 (genes listed for only part of it)]
1. L-Methionine <=> S-Adenosyl-L-methionine. Orthophosphate + Diphosphate + S-Adenosyl-L-methionine <=> ATP + L-Methionine + H2O (R00177, EC 2.5.1.6). Catalysed by S-adenosylmethionine synthetase: metK (BN424_1057).
2. S-Adenosyl-L-methionine <=> S-Adenosyl-L-homocysteine. Reaction R10404. No gene is listed for this step.
3. S-Adenosyl-L-homocysteine <=> S-Ribosyl-L-homocysteine. S-Adenosyl-L-homocysteine + H2O <=> S-Ribosyl-L-homocysteine + Adenine (R00194, EC 3.2.2.9). Catalysed by adenosylhomocysteine nucleosidase: mtnN (BN424_1220).
4. S-Ribosyl-L-homocysteine <=> L-Homocysteine. S-Ribosyl-L-homocysteine <=> (S)-4,5-Dihydroxypentane-2,3-dione + L-Homocysteine (R01291, EC 4.4.1.21). Catalysed by S-ribosylhomocysteine lyase: luxS (BN424_55).
5. L-Homocysteine <=> L-Cystathionine. Reaction R10305. No gene is listed for this step.
6. L-Cystathionine <=> L-Cysteine. Reaction R01001. No gene is listed for this step.

[Reaction sequence 43 (genes listed for only part of it)]
1. 3-Phospho-D-glycerate <=> 3-Phosphonooxypyruvate. 3-Phospho-D-glycerate + NAD+ <=> 3-Phosphonooxypyruvate + NADH + H+ (R01513, EC 1.1.1.95). Catalysed by D-3-phosphoglycerate dehydrogenase / 2-oxoglutarate reductase: pdxB (BN424_870).
2. 3-Phosphonooxypyruvate <=> O-Phospho-L-serine. O-Phospho-L-serine + 2-Oxoglutarate <=> 3-Phosphonooxypyruvate + L-Glutamate (R04173, EC 2.6.1.52). Catalysed by phosphoserine aminotransferase: serC (BN424_869).
3. O-Phospho-L-serine <=> L-Serine. Reaction R00582. No gene is listed for this step.

[Reaction sequence 44 (genes listed for only part of it)]
1. Chorismate <=> Prephenate (R01715, EC 5.4.99.5). Catalysed by chorismate mutase: tyrA (BN424_269).
2. Prephenate <=> Phenylpyruvate. Prephenate <=> Phenylpyruvate + H2O + CO2 (R01373, EC 4.2.1.51). Catalysed by prephenate dehydratase: pheA (BN424_251).
3. Phenylpyruvate <=> L-Phenylalanine. Reaction R00694. No gene is listed for this step.

[Reaction sequence 45]
1. L-Glutamate <=> gamma-L-Glutamyl-L-cysteine. ATP + L-Glutamate + L-Cysteine <=> ADP + Orthophosphate + gamma-L-Glutamyl-L-cysteine (R00894, EC 6.3.2.2). Catalysed by glutamate---cysteine ligase: gshAB (BN424_2325); glutamate---cysteine ligase / glutathione synthase: gshAB (BN424_1319).
2. gamma-L-Glutamyl-L-cysteine <=> Glutathione. ATP + gamma-L-Glutamyl-L-cysteine + Glycine <=> ADP + Orthophosphate + Glutathione (R00497, EC 6.3.2.3). Catalysed by glutamate---cysteine ligase / glutathione synthase: gshAB.

[Reaction sequence 46 (genes listed for only part of it)]
1. GMP <=> Guanosine. Reaction R01227. No gene is listed for this step.
2. Guanosine <=> Guanine. Guanosine + Orthophosphate <=> Guanine + alpha-D-Ribose 1-phosphate (R02147, EC 2.4.2.1). Catalysed by purine-nucleoside phosphorylase: punA (BN424_1525), punA (BN424_2814); purine-nucleoside phosphorylase: deoD (BN424_1592).
3. Guanine <=> Xanthine. Guanine + H2O <=> Xanthine + Ammonia (R01676, EC 3.5.4.3). Catalysed by guanine deaminase: BN424_3207.
4. Xanthine <=> Urate. Reaction R02103 or R02107. No gene is listed for this step.

[Further reactions]
* 3-Oxohexanoyl-CoA <=> Butanoyl-CoA + Acetyl-CoA. Acetyl-CoA + Butanoyl-CoA <=> CoA + 3-Oxohexanoyl-CoA (R01177, EC 2.3.1.9). Catalysed by acetyl-CoA C-acetyltransferase: thiL.
* Propenoyl-CoA <=> Propanoyl-CoA. Propanoyl-CoA + NADP+ <=> Propenoyl-CoA + NADPH + H+ (R00919, EC 1.3.1.-). Catalysed by acrylyl-CoA reductase (NADPH): yhfP (BN424_2929).
* Fumarate <=> (S)-Malate. (S)-Malate <=> Fumarate + H2O (R01082, EC 4.2.1.2). Catalysed by fumarate hydratase, class II: fumC (BN424_1075).
* Catechol <=> 2-Hydroxymuconate semialdehyde. Catechol + Oxygen <=> 2-Hydroxymuconate semialdehyde (R00816, EC 1.13.11.2). Catalysed by catechol 2,3-dioxygenase: BN424_770.
* 2-Hydroxymuconate <=> gamma-Oxalocrotonate (R03966, EC 5.3.2.6). Catalysed by 4-oxalocrotonate tautomerase: dmpI (BN424_2858).
* Acetaldehyde <=> Acetyl-CoA. Acetaldehyde + CoA + NAD+ <=> Acetyl-CoA + NADH + H+ (R00228, EC 1.2.1.10). Catalysed by acetaldehyde dehydrogenase (acetylating): eutE (BN424_441); acetaldehyde dehydrogenase / alcohol dehydrogenase: aad2 (BN424_2072).
* 4-Methylcatechol <=> 2-Hydroxy-5-methyl-cis,cis-muconic semialdehyde. 4-Methylcatechol + Oxygen <=> 2-Hydroxy-5-methyl-cis,cis-muconic semialdehyde (R05295, EC 1.13.11.2). Catalysed by catechol 2,3-dioxygenase: BN424_770.
* 2-Hydroxy-5-methyl-cis,cis-muconate <=> 2-Oxo-5-methyl-cis-muconate (R05389, EC 5.3.2.6). Catalysed by 4-oxalocrotonate tautomerase: dmpI.
* Pyruvate <=> Oxaloacetate. ATP + Pyruvate + HCO3- <=> ADP + Orthophosphate + Oxaloacetate (R00344, EC 6.4.1.1). Catalysed by pyruvate carboxylase: pyc (BN424_1383).
* (R)-3-Hydroxybutanoyl-CoA <=> Crotonoyl-CoA. (R)-3-Hydroxybutanoyl-CoA <=> Crotonoyl-CoA + H2O (R03027, EC 4.2.1.55). Catalysed by 3-hydroxybutyryl-CoA dehydratase: maoC (BN424_1140).
* 2-Oxoglutarate <=> L-Glutamate. L-Glutamate + NADP+ + H2O <=> 2-Oxoglutarate + Ammonia + NADPH + H+ (R00248, EC 1.4.1.4). Catalysed by glutamate dehydrogenase (NADP+): gdh (BN424_1363).
* Dihydropteroate <=> Dihydrofolate. ATP + Dihydropteroate + L-Glutamate <=> ADP + Orthophosphate + Dihydrofolate (R02237, EC 6.3.2.12, 6.3.2.17). Catalysed by dihydrofolate synthase / folylpolyglutamate synthase: folC (BN424_1288).
* Dihydrofolate <=> Tetrahydrofolate. Tetrahydrofolate + NAD+ <=> Dihydrofolate + NADH + H+ (R00936, EC 1.5.1.3). Catalysed by dihydrofolate reductase: folA (BN424_1585).
* Dihydrofolate <=> Tetrahydrofolate. Tetrahydrofolate + NADP+ <=> Dihydrofolate + NADPH + H+ (R00939, EC 1.5.1.3). Catalysed by dihydrofolate reductase: folA.
* 5'-Methylthioadenosine <=> 5-Methylthio-D-ribose. 5'-Methylthioadenosine + H2O <=> Adenine + 5-Methylthio-D-ribose (R01401, EC 3.2.2.9). Catalysed by adenosylhomocysteine nucleosidase: mtnN.
* L-Histidinol phosphate <=> L-Histidinol. L-Histidinol phosphate + H2O <=> L-Histidinol + Orthophosphate (R03013, EC 3.1.3.15). Catalysed by histidinol-phosphatase (PHP family): hisK2 (BN424_3233).
* D-Glycerate <=> 2-Phospho-D-glycerate. D-Glycerate + ATP <=> 2-Phospho-D-glycerate + ADP (R08572, EC 2.7.1.165). Catalysed by glycerate 2-kinase: glxK (BN424_2500).
* 2-Phosphoglycolate <=> Glycolate. 2-Phosphoglycolate + H2O <=> Glycolate + Orthophosphate (R01334, EC 3.1.3.18). Catalysed by phosphoglycolate phosphatase: ppaX (BN424_296).
* Glycine <=> Ammonia. Glycine + Tetrahydrofolate + NAD+ <=> 5,10-Methylenetetrahydrofolate + Ammonia + CO2 + NADH + H+ (R01221, EC 1.4.1.27). Catalysed by dihydrolipoyl dehydrogenase: lpdA; glycine cleavage system H protein: gcvH (BN424_951).
* Uridine <=> alpha-D-Ribose 1-phosphate. Uridine + Orthophosphate <=> Uracil + alpha-D-Ribose 1-phosphate (R01876, EC 2.4.2.2). Catalysed by pyrimidine-nucleoside phosphorylase: pdp (BN424_2823).
* 5-Amino-6-(5'-phospho-D-ribitylamino)uracil <=> 5-Amino-6-(1-D-ribitylamino)uracil. 5-Amino-6-(5'-phospho-D-ribitylamino)uracil + H2O <=> 5-Amino-6-(1-D-ribitylamino)uracil + Orthophosphate (R07280, EC 3.1.3.104). Catalysed by 5-amino-6-(5-phospho-D-ribitylamino)uracil phosphatase: yitU (BN424_1506).
* Riboflavin <=> FMN. ATP + Riboflavin <=> ADP + FMN (R00549, EC 2.7.1.26). Catalysed by riboflavin kinase / FMN adenylyltransferase: ribF (BN424_1906).
* FMN <=> FAD. ATP + FMN <=> Diphosphate + FAD (R00161, EC 2.7.7.2). Catalysed by riboflavin kinase / FMN adenylyltransferase: ribF.
* Adenylyl-[sulfur-carrier protein] <=> Thiocarboxy-[sulfur-carrier protein]. [Enzyme]-S-sulfanylcysteine + Adenylyl-[sulfur-carrier protein] + Reduced acceptor <=> AMP + Thiocarboxy-[sulfur-carrier protein] + [Enzyme]-cysteine + Acceptor (R07461, EC 2.8.1.4). Catalysed by tRNA uracil 4-sulfurtransferase: thiI (BN424_1281).
* UDP-glucose <=> UDP-glucuronate. UDP-glucose + H2O + 2 NAD+ <=> UDP-glucuronate + 2 NADH + 2 H+ (R00286, EC 1.1.1.22). Catalysed by UDPglucose 6-dehydrogenase: ywqF (BN424_2572).
* Cob(II)yrinate a,c diamide <=> Adenosyl cobyrinate a,c diamide. 2 ATP + 2 Cob(II)yrinate a,c diamide + [Reduced NADPH---hemoprotein reductase] <=> 2 Triphosphate + 2 Adenosyl cobyrinate a,c diamide + [Oxidized NADPH---hemoprotein reductase] (R12184, EC 2.5.1.17). Catalysed by cob(I)alamin adenosyltransferase: yvqK (BN424_430).
* Coproporphyrinogen III <=> Coproporphyrin III. Coproporphyrinogen III + 3 Oxygen <=> Coproporphyrin III + 3 Hydrogen peroxide (R04178, EC 1.3.3.15). Catalysed by protoporphyrinogen/coproporphyrinogen III oxidase: hemG.
* Coproporphyrin III <=> Fe-coproporphyrin III. Fe-coproporphyrin III + 2 H+ <=> Coproporphyrin III + Fe2+ (R11329, EC 4.99.1.9). Catalysed by protoporphyrin/coproporphyrin ferrochelatase: hemH.
* Nicotinate D-ribonucleotide <=> Deamino-NAD+. ATP + Nicotinate D-ribonucleotide <=> Diphosphate + Deamino-NAD+ (R03005, EC 2.7.7.18). Catalysed by nicotinate-nucleotide adenylyltransferase: nadD (BN424_1177).
* Deamino-NAD+ <=> NAD+. ATP + Deamino-NAD+ + Ammonia <=> AMP + Diphosphate + NAD+ (R00189, EC 6.3.1.5). Catalysed by NAD+ synthase: nadE (BN424_2751).
* Oxaloacetate + Propanoyl-CoA <=> 2-Methylcitrate. 2-Methylcitrate + CoA <=> Propanoyl-CoA + Oxaloacetate + H2O (R00931, EC 2.3.3.5). Catalysed by 2-methylcitrate synthase: citZ, gltA2.
* (Z)-But-2-ene-1,2,3-tricarboxylate <=> (2S,3R)-3-Hydroxybutane-1,2,3-tricarboxylate. (2S,3R)-3-Hydroxybutane-1,2,3-tricarboxylate <=> (Z)-But-2-ene-1,2,3-tricarboxylate + H2O (R04425, EC 4.2.1.99). Catalysed by aconitate hydratase A / 2-methylisocitrate dehydratase: acnA.
* L-Leucine <=> 4-Methyl-2-oxopentanoate. L-Leucine + 2-Oxoglutarate <=> 4-Methyl-2-oxopentanoate + L-Glutamate (R01090, EC 2.6.1.42). Catalysed by branched-chain amino acid aminotransferase: ilvE.
* D-Fructose 6-phosphate <=> D-Mannose 6-phosphate. D-Mannose 6-phosphate <=> D-Fructose 6-phosphate (R00772, EC 5.3.1.8). Catalysed by mannose-6-phosphate isomerase: manA (BN424_776).
* Anthraniloyl-CoA <=> 2-Methylquinolin-4-ol. Anthraniloyl-CoA + 2 Malonyl-CoA <=> 2-Methylquinolin-4-ol + 3 CO2 + 3 CoA (R12049, EC 2.3.1.-). Catalysed by acyl carrier protein: acpP (BN424_1472), acpA (BN424_2024).
* Indoleglycerol phosphate <=> Indole. Indoleglycerol phosphate <=> Indole + D-Glyceraldehyde 3-phosphate (R02340, EC 4.2.1.20). Catalysed by tryptophan synthase alpha chain: trpA; tryptophan synthase beta chain: trpB.
* 5,10-Methylenetetrahydrofolate <=> 5-Methyltetrahydrofolate. 5-Methyltetrahydrofolate + NAD+ <=> 5,10-Methylenetetrahydrofolate + NADH + H+ (R07168, EC 1.5.1.54). Catalysed by methionine synthase / methylenetetrahydrofolate reductase (NADH): yitJ.
* 2-Oxo-3-hydroxy-4-phosphobutanoate <=> O-Phospho-4-hydroxy-L-threonine. O-Phospho-4-hydroxy-L-threonine + 2-Oxoglutarate <=> 2-Oxo-3-hydroxy-4-phosphobutanoate + L-Glutamate (R05085, EC 2.6.1.52). Catalysed by phosphoserine aminotransferase: serC.
* 2-Dehydro-3-deoxy-D-gluconate <=> 2-Dehydro-3-deoxy-6-phospho-D-gluconate. ATP + 2-Dehydro-3-deoxy-D-gluconate <=> ADP + 2-Dehydro-3-deoxy-6-phospho-D-gluconate (R01541, EC 2.7.1.45). Catalysed by 2-dehydro-3-deoxygluconokinase: BN424_2996.
* Inosine <=> Hypoxanthine. Inosine + Orthophosphate <=> Hypoxanthine + alpha-D-Ribose 1-phosphate (R01863, EC 2.4.2.1). Catalysed by purine-nucleoside phosphorylase: punA; purine-nucleoside phosphorylase: deoD.
* Thiamin monophosphate <=> Thiamine. Thiamin monophosphate + H2O <=> Thiamine + Orthophosphate (R02135, EC 3.1.3.100). Catalysed by ribosome biogenesis GTPase / thiamine phosphate phosphatase: rsgA (BN424_1462).
* Thiamine <=> Thiamin diphosphate. ATP + Thiamine <=> AMP + Thiamin diphosphate (R00619, EC 2.7.6.2). Catalysed by thiamine pyrophosphokinase: thiN (BN424_1464).
* L-Histidine <=> Urocanate. L-Histidine <=> Urocanate + Ammonia (R01168, EC 4.3.1.3). Catalysed by histidine ammonia-lyase: hutH (BN424_861).
* (S)-Allantoin <=> Allantoate. (S)-Allantoin + H2O <=> Allantoate (R02425, EC 3.5.2.5). Catalysed by allantoinase: allB (BN424_196).
* L-Threonine <=> 2-Oxobutanoate. L-Threonine <=> 2-Oxobutanoate + Ammonia (R00996, EC 4.3.1.19). Catalysed by threonine dehydratase: ilvA (BN424_3600).
* Ammonia <=> L-Glutamine. ATP + L-Glutamate + Ammonia <=> ADP + Orthophosphate + L-Glutamine (R00253, EC 6.3.1.2). Catalysed by glutamine synthetase: glnA (BN424_2037).
* L-Aspartate <=> beta-Alanine. L-Aspartate <=> beta-Alanine + CO2 (R00489, EC 4.1.1.15). Catalysed by glutamate decarboxylase: gadB (BN424_345), gadB (BN424_3596), gadB (BN424_690).
* 3-Oxopropanoate <=> Acetyl-CoA. 3-Oxopropanoate + CoA + NAD+ <=> Acetyl-CoA + CO2 + NADH + H+ (R00705, EC 1.2.1.18, 1.2.1.27). Catalysed by malonate-semialdehyde dehydrogenase (acetylating) / methylmalonate-semialdehyde dehydrogenase: mmsA (BN424_2370).
* 3-Oxopropanoate <=> Acetyl-CoA. 3-Oxopropanoate + CoA + NADP+ <=> Acetyl-CoA + CO2 + NADPH + H+ (R00706, EC 1.2.1.18). Catalysed by malonate-semialdehyde dehydrogenase (acetylating) / methylmalonate-semialdehyde dehydrogenase: mmsA.
* (GalNAc)2 (GlcA)1 (S)1 <=> DWA-2. G13043 + H2O <=> DWA-2 + N-Acetylgalactosamine (R07824, EC 3.2.1.35). Catalysed by hyaluronoglucosaminidase: hyl (BN424_3030).
* L-Serine <=> Pyruvate. L-Serine <=> Pyruvate + Ammonia (R00220, EC 4.3.1.17, 4.3.1.19). Catalysed by L-serine dehydratase: sdaAB (BN424_1468), sdaAA (BN424_1469); threonine dehydratase: ilvA.
* UDP-N-acetyl-alpha-D-glucosamine <=> UDP-N-acetyl-2-amino-2-deoxy-D-glucuronate. UDP-N-acetyl-alpha-D-glucosamine + 2 NAD+ + H2O <=> UDP-N-acetyl-2-amino-2-deoxy-D-glucuronate + 2 NADH + 2 H+ (R00421, EC 1.1.1.136). Catalysed by UDP-N-acetyl-D-glucosamine dehydrogenase: wecC (BN424_3059).
* Decaprenol phosphate + UDP-N-acetyl-D-glucosamine <=> GlcNAc-pyrophosphoryldecaprenol. UDP-N-acetyl-D-glucosamine + Decaprenol phosphate <=> UMP + GlcNAc-pyrophosphoryldecaprenol (R12075, EC 2.7.8.35). Catalysed by UDP-GlcNAc:undecaprenyl-phosphate/decaprenyl-phosphate GlcNAc-1-phosphate transferase: tagO (BN424_2741).
* 1D-myo-Inositol 3-phosphate <=> myo-Inositol. 1D-myo-Inositol 3-phosphate + H2O <=> myo-Inositol + Orthophosphate (R01187, EC 3.1.3.25). Catalysed by myo-inositol-1(or 4)-monophosphatase: suhB (BN424_1374).
* Dihydrolipoylprotein <=> Lipoylprotein. Dihydrolipoylprotein + NAD+ <=> Lipoylprotein + NADH + H+ (R03815, EC 1.8.1.4). Catalysed by dihydrolipoyl dehydrogenase: lpdA.
* 1-Acyl-sn-glycerol 3-phosphate <=> Phosphatidate. Phosphatidate + CoA <=> 1-Acyl-sn-glycerol 3-phosphate + Acyl-CoA (R02241, EC 2.3.1.51). Catalysed by 1-acyl-sn-glycerol-3-phosphate acyltransferase: plsC (BN424_1944).
* (S)-1-Pyrroline-5-carboxylate <=> L-Proline. L-Proline + NAD+ <=> (S)-1-Pyrroline-5-carboxylate + NADH + H+ (R01248, EC 1.5.1.2). Catalysed by pyrroline-5-carboxylate reductase: proC.
* 1,6-Anhydro-N-acetyl-beta-muramate <=> N-Acetylmuramic acid 6-phosphate. ATP + 1,6-Anhydro-N-acetyl-beta-muramate + H2O <=> ADP + N-Acetylmuramic acid 6-phosphate (R12755, EC 2.7.1.170). Catalysed by anhydro-N-acetylmuramic acid kinase: anmK (BN424_650).
* Prephenate <=> 3-(4-Hydroxyphenyl)pyruvate. Prephenate + NAD+ <=> 3-(4-Hydroxyphenyl)pyruvate + CO2 + NADH + H+ (R01728, EC 1.3.1.12). Catalysed by prephenate dehydrogenase: tyrA (BN424_248).
* L-Glutamate <=> 4-Aminobutanoate. L-Glutamate <=> 4-Aminobutanoate + CO2 (R00261, EC 4.1.1.15). Catalysed by glutamate decarboxylase: gadB.
* Phosphatidate <=> CDP-diacylglycerol. CTP + Phosphatidate <=> Diphosphate + CDP-diacylglycerol (R01799, EC 2.7.7.41). Catalysed by phosphatidate cytidylyltransferase: cdsA (BN424_1926).
* Dihydrolipoylprotein <=> Enzyme N6-(dihydrolipoyl)lysine. Dihydrolipoylprotein + Lipoyl-carrier protein E2 <=> Glycine cleavage system H + Enzyme N6-(dihydrolipoyl)lysine (R12432, EC 2.3.1.204). Catalysed by lipoyl-[GcvH]:protein N-lipoyltransferase: BN424_2855.
* L-Arogenate <=> L-Phenylalanine. L-Arogenate <=> L-Phenylalanine + H2O + CO2 (R00691, EC 4.2.1.51). Catalysed by prephenate dehydratase: pheA.
* D-Glucose 1-phosphate <=> D-Glucose 6-phosphate (R08639, EC 5.4.2.2). Catalysed by phosphoglucomutase: pgcA.
* UDP-N-acetyl-alpha-D-glucosamine <=> UDP-N-acetyl-D-mannosamine (R00420, EC 5.1.3.14). Catalysed by UDP-N-acetylglucosamine 2-epimerase (non-hydrolysing): wecB (BN424_2567).
* D-Ribose 5-phosphate <=> 5-Phospho-alpha-D-ribose 1-diphosphate. ATP + D-Ribose 5-phosphate <=> AMP + 5-Phospho-alpha-D-ribose 1-diphosphate (R01049, EC 2.7.6.1). Catalysed by ribose-phosphate pyrophosphokinase: prs2 (BN424_181), prs (BN424_453).
* D-Ribose 5-phosphate + D-Glyceraldehyde 3-phosphate + L-Glutamine <=> Pyridoxal phosphate. D-Ribose 5-phosphate + D-Glyceraldehyde 3-phosphate + L-Glutamine <=> Pyridoxal phosphate + L-Glutamate + 3 H2O + Orthophosphate (R10089, EC 4.3.3.6). Catalysed by pyridoxal 5'-phosphate synthase pdxS subunit: pdxS (BN424_2278); pyridoxal 5'-phosphate synthase pdxT subunit: pdxT (BN424_2277).
* 2-Oxoadipate <=> Glutaryl-CoA. 2-Oxoadipate + CoA + NAD+ <=> Glutaryl-CoA + CO2 + NADH + H+ (R01933, EC 1.2.1.-). Catalysed by dihydrolipoyl dehydrogenase: lpdA.
* Malonyl-[acyl-carrier protein] + Hexadecanoyl-[acp] <=> 3-Oxostearoyl-[acp]. Hexadecanoyl-[acp] + Malonyl-[acyl-carrier protein] <=> 3-Oxostearoyl-[acp] + Acyl-carrier protein + CO2 (R07762, EC 2.3.1.179). Catalysed by 3-oxoacyl-[acyl-carrier-protein] synthase II: fabF.
* 3-Oxostearoyl-[acp] <=> (3R)-3-Hydroxyoctadecanoyl-[acyl-carrier protein]. 3-Oxostearoyl-[acp] + NADPH + H+ <=> (3R)-3-Hydroxyoctadecanoyl-[acyl-carrier protein] + NADP+ (R07763, EC 1.1.1.100). Catalysed by 3-oxoacyl-[acyl-carrier protein] reductase: fabG, fabG3.
* (3R)-3-Hydroxyoctadecanoyl-[acyl-carrier protein] <=> (2E)-Octadecenoyl-[acp]. (3R)-3-Hydroxyoctadecanoyl-[acyl-carrier protein] <=> (2E)-Octadecenoyl-[acp] + H2O (R07764, EC 2.3.1.-, 4.2.1.-). Catalysed by 3-hydroxyacyl-[acyl-carrier-protein] dehydratase: fabZ.
* (2E)-Octadecenoyl-[acp] <=> Octadecanoyl-[acyl-carrier protein]. (2E)-Octadecenoyl-[acp] + NADH + H+ <=> Octadecanoyl-[acyl-carrier protein] + NAD+ (R07765, EC 1.3.1.9). Catalysed by enoyl-[acyl-carrier protein] reductase I: fabI; enoyl-[acyl-carrier protein] reductase II: fabK.
* Octanoic acid <=> [Lipoyl-carrier protein E2]-N6-octanoyl-L-lysine. ATP + Octanoic acid + Lipoyl-carrier protein E2 <=> [Lipoyl-carrier protein E2]-N6-octanoyl-L-lysine + AMP + Diphosphate (R12429, EC 6.3.1.20). Catalysed by lipoate---protein ligase: lplA (BN424_2396).
* Retinol <=> Retinal. Retinol + NAD+ <=> Retinal + NADH + H+ (R02124, EC 1.1.1.1). Catalysed by S-(hydroxymethyl)glutathione dehydrogenase / alcohol dehydrogenase: adhC (BN424_366).
* CoA <=> Acyl-carrier protein. CoA + Apo-[acyl-carrier protein] <=> Adenosine 3',5'-bisphosphate + Acyl-carrier protein (R01625, EC 2.7.8.7, 2.7.8.-). Catalysed by holo-[acyl-carrier protein] synthase: acpS (BN424_590); 4'-phosphopantetheinyl transferase: BN424_3638.
* Propanoyl-CoA <=> Propanoyl phosphate. Propanoyl-CoA + Orthophosphate <=> Propanoyl phosphate + CoA (R00921, EC 2.3.1.8). Catalysed by phosphate acetyltransferase: pta.
* L-Glutamate <=> L-Glutamine. L-Glutamine + H2O <=> L-Glutamate + Ammonia (R00256, EC 3.5.1.2, 6.3.5.5). Catalysed by carbamoyl-phosphate synthase large subunit: carB; carbamoyl-phosphate synthase small subunit: carA; phosphoribosylformylglycinamidine synthase subunit PurQ / glutaminase: purQ.
* L-Glutamate <=> D-Glutamate (R00260, EC 5.1.1.3). Catalysed by glutamate racemase: murI (BN424_2238).
* (4R)-4-Hydroxy-2-oxoglutarate <=> L-erythro-4-Hydroxyglutamate. D-Aspartate + (4R)-4-Hydroxy-2-oxoglutarate <=> Oxaloacetate + L-erythro-4-Hydroxyglutamate (R05053, EC 2.6.1.21). Catalysed by D-alanine transaminase: dat (BN424_1127).
* Pyridoxine <=> Pyridoxine phosphate. ATP + Pyridoxine <=> ADP + Pyridoxine phosphate (R01909, EC 2.7.1.35). Catalysed by pyridoxine kinase: pdxK (BN424_552), BN424_746.
* Ammonia <=> Carbamoyl phosphate. ATP + Ammonia + HCO3- <=> ADP + Carbamoyl phosphate + H2O (R00150, EC 2.7.2.2). Catalysed by carbamate kinase: arcC (BN424_1725), arcC (BN424_276).
* Carbamoyl phosphate + Oxamate <=> Oxalureate. Carbamoyl phosphate + Oxamate <=> Orthophosphate + Oxalureate (R02937, EC 2.1.3.5). Catalysed by oxamate carbamoyltransferase subunit AllF: fdrA (BN424_1729).
* (S)-Lactate <=> Lactoyl-CoA. Lactoyl-CoA + Propanoate <=> (S)-Lactate + Propanoyl-CoA (R01449, EC 2.8.3.1). Catalysed by propionate CoA-transferase: pct (BN424_857).
* Acetyl phosphate <=> Acetate. Acetyl phosphate + H2O <=> Acetate + Orthophosphate (R00317, EC 3.6.1.7). Catalysed by acylphosphatase: acyP (BN424_2115).
* Pyruvate <=> Acetyl-CoA. Acetyl-CoA + Formate <=> CoA + Pyruvate (R00212, EC 2.3.1.54). Catalysed by formate C-acetyltransferase: pflB (BN424_1609).
* Pyruvate <=> (S)-Lactate. (S)-Lactate + NAD+ <=> Pyruvate + NADH + H+ (R00703, EC 1.1.1.27). Catalysed by L-lactate dehydrogenase: BN424_1371, ldh (BN424_462), ldh (BN424_615), ldh (BN424_772).
* Pyruvate <=> L-Cysteine. L-Cysteine + H2O <=> Hydrogen sulfide + Pyruvate + Ammonia (R00782, EC 4.4.1.13). Catalysed by cysteine-S-conjugate beta-lyase: metC; cysteine-S-conjugate beta-lyase: patB, malY.
* L-Cystine <=> Thiocysteine. L-Cystine + H2O <=> Pyruvate + Ammonia + Thiocysteine (R02408, EC 4.4.1.13). Catalysed by cysteine-S-conjugate beta-lyase: metC; cysteine-S-conjugate beta-lyase: patB, malY.
* Pyruvate <=> D-Alanine. D-Alanine + 2-Oxoglutarate <=> Pyruvate + D-Glutamate (R01148, EC 2.6.1.21). Catalysed by D-alanine transaminase: dat.
* D-Alanine <=> D-Alanyl-D-alanine. ATP + 2 D-Alanine <=> ADP + Orthophosphate + D-Alanyl-D-alanine (R01150, EC 6.3.2.4). Catalysed by D-alanine-D-alanine ligase: ddlA (BN424_2840), ddl (BN424_585).
* D-Alanine <=> O-D-Alanyl-poly(ribitol phosphate). ATP + D-Alanine + Poly(ribitol phosphate) <=> AMP + Diphosphate + O-D-Alanyl-poly(ribitol phosphate) (R02718, EC 6.1.1.13). Catalysed by D-alanine--poly(phosphoribitol) ligase subunit 1: dltA (BN424_2245); D-alanine--poly(phosphoribitol) ligase subunit 2: dltC (BN424_2243).
* Pyruvate <=> D-Alanine. D-Amino acid + Pyruvate <=> 2-Oxo acid + D-Alanine (R01344, EC 2.6.1.21). Catalysed by D-alanine transaminase: dat.
* L-Cysteine + [Enzyme]-cysteine <=> [Enzyme]-S-sulfanylcysteine. [Enzyme]-cysteine + L-Cysteine <=> [Enzyme]-S-sulfanylcysteine + L-Alanine (R07460, EC 2.8.1.7). Catalysed by cysteine desulfurase: csd3 (BN424_1280), nifS (BN424_1322).
* 3-Sulfino-L-alanine <=> Hypotaurine. 3-Sulfino-L-alanine <=> Hypotaurine + CO2 (R02466, EC 4.1.1.15). Catalysed by glutamate decarboxylase: gadB.
* Taurine <=> L-Cysteate. L-Cysteate <=> Taurine + CO2 (R01682, EC 4.1.1.15). Catalysed by glutamate decarboxylase: gadB.
* Methylglyoxal <=> Hydroxyacetone. Methylglyoxal + NADPH + H+ <=> Hydroxyacetone + NADP+ (R02528, EC 1.1.1.-). Catalysed by NADP-dependent alcohol dehydrogenase: yqhD (BN424_1097).
* Phosphoenolpyruvate <=> Pyruvate. Nucleoside triphosphate + Pyruvate <=> NDP + Phosphoenolpyruvate (R02320, EC 2.7.1.40). Catalysed by pyruvate kinase: pyk.
* 2-Oxoglutarate <=> Succinyl-CoA. 2-Oxoglutarate + CoA + NAD+ <=> Succinyl-CoA + CO2 + NADH + H+ (R08549, EC 1.2.1.105). Catalysed by dihydrolipoyl dehydrogenase: lpdA.
* D-Glutamate <=> D-Glutamine. D-Glutamine + H2O <=> D-Glutamate + Ammonia (R01579, EC 3.5.1.2). Catalysed by phosphoribosylformylglycinamidine synthase subunit PurQ / glutaminase: purQ.
* 5'-Methylthioadenosine <=> 5'-S-Methyl-5'-thioinosine. 5'-Methylthioadenosine + H2O <=> 5'-S-Methyl-5'-thioinosine + Ammonia (R09660, EC 3.5.4.31). Catalysed by 5-methylthioadenosine/S-adenosylhomocysteine deaminase: mtaD1 (BN424_3496).
* 2-Hydroxy-6-oxoocta-2,4,7-trienoate <=> 3-Vinylcatechol. 3-Vinylcatechol + Oxygen <=> 2-Hydroxy-6-oxoocta-2,4,7-trienoate (R05404, EC 1.13.11.2). Catalysed by catechol 2,3-dioxygenase: BN424_770.
* (S)-Methylmalonate semialdehyde <=> Propanoyl-CoA. (S)-Methylmalonate semialdehyde + CoA + NAD+ <=> Propanoyl-CoA + CO2 + NADH + H+ (R00935, EC 1.2.1.27). Catalysed by malonate-semialdehyde dehydrogenase (acetylating) / methylmalonate-semialdehyde dehydrogenase: mmsA.
* D-Phenylalanine <=> Phenylpyruvate. D-Phenylalanine + 2-Oxoglutarate <=> Phenylpyruvate + D-Glutamate (R01582, EC 2.6.1.21). Catalysed by D-alanine transaminase: dat.
* 2-Phenylacetamide <=> Phenylacetic acid. 2-Phenylacetamide + H2O <=> Phenylacetic acid + Ammonia (R02540, EC 3.5.1.4). Catalysed by amidase: nylA (BN424_353).
* Mandelonitrile <=> Prunasin. Prunasin + H2O <=> Mandelonitrile + D-Glucose (R02558, EC 3.2.1.21). Catalysed by beta-glucosidase: bglY (BN424_2084), bglB (BN424_3370), bgl3D (BN424_3378), bglX (BN424_415), bgl5 (BN424_994), bglB (BN424_995); beta-glucosidase: gmuD (BN424_142).
* Prunasin <=> Amygdalin. Prunasin + D-Glucose <=> Amygdalin + H2O (R02985, EC 3.2.1.21). Catalysed by beta-glucosidase: bglY, bglB, bgl3D, bglX, bgl5; beta-glucosidase: gmuD.
* Quercetin <=> Isoquercitrin. Isoquercitrin + H2O <=> Quercetin + beta-D-Glucose (R13065, EC 3.2.1.21). Catalysed by beta-glucosidase: bglY, bglB, bgl3D, bglX, bgl5; beta-glucosidase: gmuD.
* Glycerone phosphate <=> Methylglyoxal. Glycerone phosphate <=> Methylglyoxal + Orthophosphate (R01016, EC 4.2.3.3). Catalysed by methylglyoxal synthase: mgsA (BN424_2880).

Name of this pathway: Metabolic pathways - Carnobacterium maltaromaticum
KEGG pathway cml01100
